AGORA 1.03 Rhodococcus equi ATCC 33707: Cholesterol metabolism
Organism: Rhodococcus equi ATCC 33707
5 reactions and 5 genes.

- Dimethylallyl diphosphate + Isopentenyl diphosphate => Geranyl diphosphate + Diphosphate in the cytosol. Dimethylallyltranstransferase (EC 2.5.1.1), encoded by (g.26854.CDS.2389) and (g.26854.CDS.2389) and (g.26854.CDS.2389).
- Geranyl diphosphate + Isopentenyl diphosphate => Farnesyl diphosphate + Diphosphate in the cytosol. Geranyltranstransferase (EC 2.5.1.10), encoded by ((g.26854.CDS.2389) and (g.26854.CDS.2389) and (g.26854.CDS.2389)) or ((g.26854.CDS.2389)).
- Farnesyl diphosphate + Isopentenyl diphosphate => 2-trans,6-trans,10-trans-geranylgeranyl diphosphate(3-) + Diphosphate in the cytosol. Farnesyltranstransferase (EC 2.5.1.29), encoded by ((g.26854.CDS.2389)) or ((g.26854.CDS.4573 or g.26854.CDS.2399)).
- Farnesyl diphosphate + Isopentenyl diphosphate => Diphosphate + trans,trans,cis-Geranylgeranyl diphosphate in the cytosol. Farnesyltranstransferase (Trans, Trans, Cis-Geranylgeranyl Diphosphate-Generating) (EC 2.5.1.-), encoded by g.26854.CDS.4169.
- proton + Nicotinamide adenine dinucleotide - reduced + O2 + squalene <=> (S)-2,3-epoxysqualene + Water + Nicotinamide adenine dinucleotide in the cytosol. Squalene epoxidase, endoplasmic reticular (nad[c]), encoded by g.26854.CDS.4938.

Genes: g.26854.CDS.2389, g.26854.CDS.4573, g.26854.CDS.2399, g.26854.CDS.4169, g.26854.CDS.4938